Pathway: Citrate cycle (TCA cycle) - Lactococcus lactis subsp. lactis CV56
KEGG pathway llt00020
Organism: Lactococcus lactis subsp. lactis CV56 (Prokaryotes > Bacteria > Bacilli > Lactococcus)
Derived from the reference map by orthology, which does not show that the pathway is active here.
Class: Metabolism > Carbohydrate metabolism

## Citrate cycle, first carbon oxidation, oxaloacetate => 2-oxoglutarate (module M00010, complete in this genome)
1. Oxaloacetate + Acetyl-CoA <=> Citrate. Citrate + CoA <=> Acetyl-CoA + H2O + Oxaloacetate (R00351, EC 2.3.3.5). Catalysed by 2-methylcitrate synthase: gltA (CVCAS_0567).
2. Citrate <=> Isocitrate. Citrate <=> cis-Aconitate + H2O (R01325, EC 4.2.1.3). Catalysed by aconitate hydratase A / 2-methylisocitrate dehydratase: citB (CVCAS_0568). Then: Isocitrate <=> cis-Aconitate + H2O (R01900, EC 4.2.1.3). Catalysed by aconitate hydratase A / 2-methylisocitrate dehydratase: citB. Alternatively: Citrate <=> Isocitrate (R01324, EC 4.2.1.3). Catalysed by aconitate hydratase A / 2-methylisocitrate dehydratase: citB.
3. Isocitrate => 2-Oxoglutarate. Isocitrate + NADP+ <=> Oxalosuccinate + NADPH + H+ (R01899, EC 1.1.1.42). Catalysed by isocitrate dehydrogenase: icd (CVCAS_0569). Then: Oxalosuccinate <=> 2-Oxoglutarate + CO2 (R00268, EC 1.1.1.42). Catalysed by isocitrate dehydrogenase: icd. Alternatively: Isocitrate + NADP+ <=> 2-Oxoglutarate + CO2 + NADPH + H+ (R00267, EC 1.1.1.42). Catalysed by isocitrate dehydrogenase: icd.

## Pyruvate oxidation, pyruvate => acetyl-CoA (module M00307, complete in this genome)
1. Pyruvate + Thiamin diphosphate => 2-(alpha-Hydroxyethyl)thiamine diphosphate. Pyruvate + Thiamin diphosphate <=> 2-(alpha-Hydroxyethyl)thiamine diphosphate + CO2 (R00014, EC 1.2.4.1). Catalysed by pyruvate dehydrogenase E1 component subunit alpha: pdhA (CVCAS_0059); pyruvate dehydrogenase E1 component subunit beta: pdhB (CVCAS_0058).
2. 2-(alpha-Hydroxyethyl)thiamine diphosphate + Enzyme N6-(lipoyl)lysine <=> [Dihydrolipoyllysine-residue acetyltransferase] S-acetyldihydrolipoyllysine + Thiamin diphosphate (R03270, EC 1.2.4.1). Catalysed by pyruvate dehydrogenase E1 component subunit alpha: pdhA; pyruvate dehydrogenase E1 component subunit beta: pdhB.
3. [Dihydrolipoyllysine-residue acetyltransferase] S-acetyldihydrolipoyllysine <=> Acetyl-CoA + Enzyme N6-(dihydrolipoyl)lysine. Acetyl-CoA + Enzyme N6-(dihydrolipoyl)lysine <=> CoA + [Dihydrolipoyllysine-residue acetyltransferase] S-acetyldihydrolipoyllysine (R02569, EC 2.3.1.12). Catalysed by pyruvate dehydrogenase E2 component (dihydrolipoyllysine-residue acetyltransferase): pdhC (CVCAS_0057).
* Alternative to steps 1-3: Pyruvate => Acetyl-CoA. Pyruvate + CoA + NAD+ <=> Acetyl-CoA + CO2 + NADH + H+ (R00209, EC 1.2.1.104). Catalysed by pyruvate dehydrogenase E1 component subunit alpha: pdhA; pyruvate dehydrogenase E1 component subunit beta: pdhB; dihydrolipoyl dehydrogenase: pdhD (CVCAS_0056); pyruvate dehydrogenase E2 component (dihydrolipoyllysine-residue acetyltransferase): pdhC. Alternatively: 2 Reduced ferredoxin + Acetyl-CoA + CO2 + 2 H+ <=> 2 Oxidized ferredoxin + Pyruvate + CoA (R01196, EC 1.2.7.1). Catalysed by pyruvate-ferredoxin/flavodoxin oxidoreductase: nifJ (CVCAS_0406). Alternatively: Pyruvate + CoA + Oxidized flavodoxin <=> Acetyl-CoA + CO2 + Reduced flavodoxin (R10866, EC 1.2.8.1). Catalysed by pyruvate-ferredoxin/flavodoxin oxidoreductase: nifJ.
4. Enzyme N6-(dihydrolipoyl)lysine <=> Enzyme N6-(lipoyl)lysine. Enzyme N6-(dihydrolipoyl)lysine + NAD+ <=> Enzyme N6-(lipoyl)lysine + NADH + H+ (R07618, EC 1.8.1.4). Catalysed by dihydrolipoyl dehydrogenase: pdhD.

## Further reactions
* Pyruvate => Oxaloacetate. ATP + Pyruvate + HCO3- <=> ADP + Orthophosphate + Oxaloacetate (R00344, EC 6.4.1.1). Catalysed by pyruvate carboxylase: pycA (CVCAS_0566).

## Modules complete in this genome
* Citrate cycle, first carbon oxidation, oxaloacetate => 2-oxoglutarate (M00010)
* Pyruvate oxidation, pyruvate => acetyl-CoA (M00307)
